2-O-alpha-Mannosyl-D-glycerate Degradation (SMP0666901)

Organism: Pseudomonas aeruginosa
Category: Metabolite Pathway / Metabolic
Propagated by homology from SMP0002108

Summary
2-O-α-Mannosyl-D-glycerate (MG; also named as Alpha-Mannosylglycerate) is an organic compound that will affect the osmosis in hyperthermophilic archaea and bacteria. In E.coli, 2-O-α-mannosyl-D-glycerate PTS permease (mngA) import MG into cell, and then phosphorylate MG to 2-O-(6-phospho-α-mannosyl)-D-glycerate by phosphocarrier protein HPr. 2-O-(6-phospho-α-mannosyl)-D-glycerate is converted to glyceric acid as well as mannose 6-phosphate by alpha-mannosidase mngB. Finally, glyceric acid is catalyzed to 2-Phospho-D-glyceric acid with ATP as energy source by Glycerate kinase 2. E.coli can't use MG as osmotic stress protection, but it can use MG as a carbon source.